Parabacteroides_sp__ASF519_SEED_model (gregmedlock/bagm): Phenylalanine, tyrosine and tryptophan biosynthesis
Organism: Parabacteroides sp. ASF519
18 reactions and 17 genes.
The model file names no subsystems; reactions are grouped by the subsystem or pathway that their identifiers have in BiGG, VMH, KEGG or MetaCyc, so a group may be only a fragment of its pathway.

1. ATP:shikimate 3-phosphotransferase (rxn01739_c0), EC 2.7.1.71
   ATP + Shikimate <=> ADP + H+ + 3-phosphoshikimate  (cytosol_0)
   Genes: fig|1235803.3.peg.2176

2. Phosphoenolpyruvate 3 phosphoshikimate 5 O 1 carboxyvinyl transferase (rxn02476_c0), EC 2.5.1.19
   3-phosphoshikimate + Phosphoenolpyruvate => Phosphate + 5-O--1-Carboxyvinyl-3-phosphoshikimate  (cytosol_0)
   Genes: unknown gene

3. 5 O 1 Carboxyvinyl 3 phosphoshikimate phosphate lyase chorismate forming (rxn01255_c0), EC 4.2.3.5
   5-O--1-Carboxyvinyl-3-phosphoshikimate => Phosphate + Chorismate  (cytosol_0)
   Genes: fig|1235803.3.peg.3277

4. Chorismate pyruvate-lyase (amino-accepting) (rxn00727_c0), EC 4.1.3.27
   L-Glutamine + Chorismate => Pyruvate + L-Glutamate + H+ + Anthranilate  (cytosol_0)
   Genes: fig|1235803.3.peg.304 and fig|1235803.3.peg.303

5. N 5 Phospho D ribosylanthranilate pyrophosphate phosphoribosyl transferase (rxn00791_c0), EC 2.4.2.18
   Anthranilate + PRPP => PPi + H+ + N-5-phosphoribosyl-anthranilate  (cytosol_0)
   Genes: fig|1235803.3.peg.305

6. N-(5-Phospho-beta-D-ribosyl)anthranilate ketol-isomerase (rxn02508_c0), EC 5.3.1.24
   N-5-phosphoribosyl-anthranilate <=> 1-(2-carboxyphenylamino)-1-deoxyribulose 5-phosphate  (cytosol_0)
   Genes: fig|1235803.3.peg.307 or fig|1235803.3.peg.2215

7. 1 2 Carboxyphenylamino 1 deoxy D ribulose 5 phosphate carboxy lyasecyclizing (rxn02507_c0), EC 4.1.1.48
   H+ + 1-(2-carboxyphenylamino)-1-deoxyribulose 5-phosphate => H2O + CO2 + Indoleglycerol phosphate  (cytosol_0)
   Genes: fig|1235803.3.peg.306

8. 1S 2R 1 C indol 3 ylglycerol 3 phosphate D glyceraldehyde 3 phosphate lyase (rxn01682_c0), EC 4.1.2.8, 4.2.1.20
   Indoleglycerol phosphate <=> Glyceraldehyde3-phosphate + indol  (cytosol_0)
   Genes: fig|1235803.3.peg.308 and fig|1235803.3.peg.302

9. L serine hydro lyase adding indole L tryptophan forming (rxn00474_c0), EC 4.2.1.122, 4.2.1.20
   L-Serine + indol => H2O + L-Tryptophan  (cytosol_0)
   Genes: fig|1235803.3.peg.302 and fig|1235803.3.peg.308

10. chorismate pyruvate lyase amino accepting anthranilate forming (rxn00726_c0), EC 4.1.3.27
   NH3 + Chorismate => H2O + Pyruvate + H+ + Anthranilate  (cytosol_0)
   Genes: fig|1235803.3.peg.303 and fig|1235803.3.peg.304

11. Shikimate NADP plus 3 oxidoreductase (rxn01740_c0), EC 1.1.1.25, 1.1.1.282
   NADP + Shikimate <=> NADPH + H+ + 3-Dehydroshikimate  (cytosol_0)
   Genes: fig|1235803.3.peg.633

12. L arogenate 2 oxoglutarate aminotransferase (rxn01270_c0), EC 2.6.1.57, 2.6.1.78
   Oxaloacetate + Pretyrosine <=> L-Aspartate + Prephenate  (cytosol_0)
   Genes: fig|1235803.3.peg.3966

13. Prephenate:NAD+ oxidoreductase(decarboxylating) (rxn01268_c0), EC 1.3.1.12
   NAD + Prephenate => NADH + CO2 + p-hydroxyphenylpyruvate  (cytosol_0)
   Genes: fig|1235803.3.peg.3964

14. Prephenate:NADP+ oxidoreductase(decarboxylating) (rxn01269_c0), EC 1.3.1.13
   NADP + Prephenate => NADPH + CO2 + p-hydroxyphenylpyruvate  (cytosol_0)
   Genes: fig|1235803.3.peg.3964

15. prephenate hydro lyase decarboxylating phenylpyruvate forming (rxn01000_c0), EC 4.2.1.51, 4.2.1.91
   H+ + Prephenate => H2O + CO2 + Phenylpyruvate  (cytosol_0)
   Genes: fig|1235803.3.peg.3967

16. Phosphoenolpyruvate D erythrose 4 phosphate C 1 carboxyvinyltransferase phosphate hydrolysing 2 carboxy 2 oxoethyl forming (rxn01332_c0), EC 2.5.1.54, 4.1.2.15
   H2O + Phosphoenolpyruvate + D-Erythrose4-phosphate => Phosphate + DAHP  (cytosol_0)
   Genes: unknown genes and fig|1235803.3.peg.3965

17. 2 Dehydro 3 deoxy D arabino heptonate 7 phosphate phosphate lyase cyclyzing (rxn02212_c0), EC 4.2.3.4
   DAHP => Phosphate + 5-Dehydroquinate  (cytosol_0)
   Genes: fig|1235803.3.peg.1318

18. 3-Dehydroquinate hydro-lyase (rxn02213_c0), EC 4.2.1.10
   5-Dehydroquinate => H2O + 3-Dehydroshikimate  (cytosol_0)
   Genes: fig|1235803.3.peg.1567